One subsystem of 28445.10 (emmamglass/ProbioticsAndWomensHealth), a genome-scale metabolic model of Mycobacterium intermedium: 29 reactions and 23 genes.
The model file names no subsystems; reactions are grouped by the subsystem or pathway that their identifiers have in BiGG, VMH, KEGG or MetaCyc, so a group may be only a fragment of its pathway.
Gene identifiers with a prefix, such as rpb:RPB_1148, appear to be sequence matches in KEGG and can belong to other species.

reaction | equation | compartment | EC | gene rule | PMID
Trichloroethanol:NAD+ oxidoreductase | Chloral hydrate + NADH + H+ ⇌ Trichloroethanol + H2O + NAD | cytosol | 1.1.1.1 | rpb:RPB_1148 or gpo:GPOL_c28920 or mtua:CSH63_14830 or mmal:CKJ54_02925 or bts:Btus_1061 or rha:RHA1_ro11170 or mdx:BTO20_12475 or bpe:BP0777 or mfj:MFLOJ_41770 or nfa:NFA_35620 or pca:Pcar_2506 or myo:OEM_49560 or laj:A0128_04240 or toy:FO059_07865 or nco:AAW31_04245 or mcx:BN42_30125 or mft:XA26_38970 or mmi:MMAR_2782 or psim:KR76_22225 | -
glutathione-S-transferase | 2,3-Epoxyaflatoxin B1 + GSH ⇌ Aflatoxin B1exo-8,9-epoxide-GSH | cytosol | 2.5.1.18 | amon:H9L24_15370 or sye:Syncc9902_1396 | -
1,1-Dichloroethylene-Epoxide:Glutathione S-(Chloroepoxyethyl)Transferase [2-(S-Glutathionyl)Acetyl-Chloride-Forming] | 2,2-Dichlorooxirane + GSH ⇌ 2-(S-Glutathionyl)acetyl chloride + H+ + Cl- | cytosol | 2.5.1.18 | amon:H9L24_15370 or sye:Syncc9902_1396 | -
Trichloroethene:Glutathione S-(1,2-Dichlorovinyl)Transferase | TCE + GSH ⇌ DCVG + H+ + Cl- | cytosol | 2.5.1.18 | amon:H9L24_15370 or sye:Syncc9902_1396 | -
2-(S-Glutathionyl)Acetyl-Chloride:Glutathione 2-(S-Glutathionyl)Acetyltransferase | GSH + 2-(S-Glutathionyl)acetyl chloride ⇌ 2-(S-Glutathionyl)acetyl glutathione + H+ + Cl- | cytosol | 2.5.1.18 | amon:H9L24_15370 or sye:Syncc9902_1396 | -
Chloroacetyl-Chloride:Glutathione S-Chloroacetyltransferase | Chloroacetyl chloride + GSH ⇌ S-(2-Chloroacetyl)glutathione + H+ + Cl- | cytosol | 2.5.1.18 | amon:H9L24_15370 or sye:Syncc9902_1396 | -
1-Nitro-5-Hydroxy-6-Glutathionyl-5,6-Dihydronaphthalene Glutathione-Lyase (Epoxide-Forming) | 1-Nitronaphthalene-5,6-oxide + GSH ⇌ 1-Nitro-5-hydroxy-6-glutathionyl-5,6-dihydronaphthalene | cytosol | 2.5.1.18 | amon:H9L24_15370 or sye:Syncc9902_1396 | -
1-Nitro-7-Hydroxy-8-Glutathionyl-7,8-Dihydronaphthalene Glutathione-Lyase (Epoxide-Forming) | 1-Nitronaphthalene-7,8-oxide + GSH ⇌ 1-Nitro-7-hydroxy-8-glutathionyl-7,8-dihydronaphthalene | cytosol | 2.5.1.18 | amon:H9L24_15370 or sye:Syncc9902_1396 | -
2,3-Dihydro-2-S-Glutathionyl-3-Hydroxy Bromobenzene Glutathione-Lyase (Epoxide-Forming) | Bromobenzene-2,3-oxide + GSH ⇌ 2,3-Dihydro-2-S-glutathionyl-3-hydroxy bromobenzene | cytosol | 2.5.1.18 | amon:H9L24_15370 or sye:Syncc9902_1396 | -
(1S)-Hydroxy-(2S)-Glutathionyl-1,2-Dihydronaphthalene Glutathione-Lyase (Epoxide-Forming) | (1S,2R)-Naphthalene epoxide + GSH ⇌ (1S)-Hydroxy-(2S)-glutathionyl-1,2-dihydronaphthalene | cytosol | 2.5.1.18 | amon:H9L24_15370 or sye:Syncc9902_1396 | -
S-(2,2-Dichloro-1-Hydroxy)Ethyl-Glutathione 2,2-Dichloroacetaldehyde-Lyase (Glutathione-Forming) | 2,2-Dichloroacetaldehyde + GSH ⇌ S-(2,2-Dichloro-1-hydroxy)ethyl glutathione | cytosol | 2.5.1.18 | amon:H9L24_15370 or sye:Syncc9902_1396 | -
4,5-Dihydro-4-Hydroxy-5-S-Glutathionyl-Benzo[A]Pyrene Glutathione-Lyase (Epoxide-Forming) | Benzo[a]pyrene-4,5-oxide + GSH ⇌ 4,5-Dihydro-4-hydroxy-5-S-glutathionyl-benzo[a]pyrene | cytosol | 2.5.1.18 | amon:H9L24_15370 or sye:Syncc9902_1396 | -
2-Bromoacetaldehyde:Glutathione S-(Formylmethyl)Transferase | 2-Bromoacetaldehyde + GSH ⇌ HBr + S-(Formylmethyl)glutathione + H+ | cytosol | 2.5.1.18 | amon:H9L24_15370 or sye:Syncc9902_1396 | -
1,2-Dibromoethane:Glutathione Ethylenetransferase | 1,2-Dibromoethane + GSH ⇌ Glutathione episulfonium ion + H+ + 2 HBr | cytosol | 2.5.1.18 | amon:H9L24_15370 or sye:Syncc9902_1396 | -
(1R)-Glutathionyl-(2R)-Hydroxy-1,2-Dihydronaphthalene Glutathione-Lyase (Epoxide-Forming) | GSH + (1S,2R)-Naphthalene epoxide ⇌ (1R)-Glutathionyl-(2R)-hydroxy-1,2-dihydronaphthalene | cytosol | 2.5.1.18 | amon:H9L24_15370 or sye:Syncc9902_1396 | -
3,4-Dihydro-3-Hydroxy-4-S-Glutathionyl Bromobenzene Glutathione-Lyase (Epoxide-Forming) | Bromobenzene-3,4-oxide + GSH ⇌ 3,4-Dihydro-3-hydroxy-4-S-glutathionyl bromobenzene | cytosol | 2.5.1.18 | amon:H9L24_15370 or sye:Syncc9902_1396 | -
1-Nitro-5-Glutathionyl-6-Hydroxy-5,6-Dihydronaphthalene Glutathione-Lyase (Epoxide-Forming) | GSH + 1-Nitronaphthalene-5,6-oxide ⇌ 1-Nitro-5-glutathionyl-6-hydroxy-5,6-dihydronaphthalene | cytosol | 2.5.1.18 | amon:H9L24_15370 or sye:Syncc9902_1396 | -
(1R)-Hydroxy-(2R)-Glutathionyl-1,2-Dihydronaphthalene Glutathione-Lyase (Epoxide-Forming) | (1R,2S)-Naphthalene epoxide + GSH ⇌ (1R)-Hydroxy-(2R)-glutathionyl-1,2-dihydronaphthalene | cytosol | 2.5.1.18 | amon:H9L24_15370 or sye:Syncc9902_1396 | -
1-Nitro-7-Glutathionyl-8-Hydroxy-7,8-Dihydronaphthalene Glutathione-Lyase (Epoxide-Forming) | GSH + 1-Nitronaphthalene-7,8-oxide ⇌ 1-Nitro-7-glutathionyl-8-hydroxy-7,8-dihydronaphthalene | cytosol | 2.5.1.18 | amon:H9L24_15370 or sye:Syncc9902_1396 | -
bromobenzene-3,4-oxide hydrolase | H2O + Bromobenzene-3,4-oxide ⇌ Bromobenzene-3,4-dihydrodiol | cytosol | 3.3.2.9 | fal:FRAAL1691 or fal:FRAAL3740 | -
(1R,2S)-naphthalene 1,2-oxide hydrolase | H2O + (1R,2S)-Naphthalene epoxide ⇌ trans-1,2-Dihydronaphthalene-1,2-diol | cytosol | 3.3.2.9 | fal:FRAAL1691 or fal:FRAAL3740 | -
epoxide hydrolase | H2O + 2,3-Epoxyaflatoxin B1 ⇌ Aflatoxin B1 diol | cytosol | 3.3.2.9 | fal:FRAAL1691 or fal:FRAAL3740 | -
microsomal epoxide hydrolase | 1a,11b-Dihydro-4,9-dimethylbenz[a]anthra[3,4-b]oxirene + H2O ⇌ trans-3,4-Dihydro-3,4-dihydroxy-7,12-dimethylbenz[a]anthracene | cytosol | 3.3.2.9 | fal:FRAAL1691 or fal:FRAAL3740 | -
(1S,2R)-naphthalene 1,2-oxide hydrolase | H2O + (1S,2R)-Naphthalene epoxide ⇌ 1,2-Dihydronaphthalene-1,2-diol | cytosol | 3.3.2.9 | fal:FRAAL1691 or fal:FRAAL3740 | -
benzo[a]pyrene-7,8-oxide hydrolase | Benzo[a]pyrene-7,8-oxide + H2O ⇌ Benzo[a]pyrene-cis-7,8-dihydrodiol | cytosol | 3.3.2.9 | fal:FRAAL1691 or fal:FRAAL3740 | -
7,8-dihydro-7-hydroxy-8-S-glutathionyl-benzo[a]pyrene hydrolase | Benzo[a]pyrene-cis-7,8-dihydrodiol + GSH ⇌ 7,8-Dihydro-7-hydroxy-8-S-glutathionyl-benzo[a]pyrene + H2O | cytosol | 2.5.1.18 | amon:H9L24_15370 or sye:Syncc9902_1396 | -
1-nitronaphthalene-5,6-oxide hydrolase | H2O + 1-Nitronaphthalene-5,6-oxide ⇌ 1,2-Dihydro-5-nitro-1,2-naphthalenediol | cytosol | 3.3.2.9 | fal:FRAAL1691 or fal:FRAAL3740 | -
microsomal epoxide hydrolase | 7,12-Dimethylbenz[a]anthracene 5,6-oxide + H2O ⇌ trans-5,6-Dihydro-5,6-dihydroxy-7,12-dimethylbenz[a]anthracene | cytosol | 3.3.2.9 | fal:FRAAL1691 or fal:FRAAL3740 | -
bromobenzene-2,3-oxide hydrolase | H2O + Bromobenzene-2,3-oxide ⇌ Bromobenzene-2,3-dihydrodiol | cytosol | 3.3.2.9 | fal:FRAAL1691 or fal:FRAAL3740 | -

Subsystem: Metabolism of xenobiotics by cytochrome P450